Transport in Slackia isoflavoniconvertens
Subsystem of 572010.4 (emmamglass/ProbioticsAndWomensHealth), a genome-scale metabolic model of Slackia isoflavoniconvertens. It holds 44 reactions.
The model file names no subsystems; reactions are grouped by the subsystem or pathway that their identifiers have in BiGG, VMH, KEGG or MetaCyc, so a group may be only a fragment of its pathway.

1. calcium efflux  via ABC system (rxn05513_c), EC 3.6.3.-, 3.6.3.8, 7.2.2.h
   H2O [extracellular] + Ca2+ [extracellular] + ATP [cytosol] <-> Ca2+ [cytosol] + ADP [cytosol] + Phosphate [cytosol] + H+ [cytosol]

2. inosine transport via diffusion (extracellular to periplasm) (rxn08754_c)
   Inosine [extracellular] <-> Inosine [cytosol]

3. Sulfite Reductase (methylmenaquinone) (rxn13746_c)
   Sulfite [extracellular] + 3 methymenaquinol 7 [extracellular] <-> 3 methylmenaquinone 7 [cytosol] + 3 H2O [cytosol] + H2S [cytosol]

4. Tetrathionate Reductase (rxn13752_c)
   Tetrathionate [extracellular] + methymenaquinol 7 [extracellular] <-> 2 H2S2O3 [cytosol] + methylmenaquinone 7 [cytosol]

5. Trithionate Reductase (rxn30532_c)
   Trithionate [extracellular] + Ubiquinol-8 [extracellular] <-> Sulfite [cytosol] + H2S2O3 [cytosol] + Ubiquinone-8 [cytosol]

6. sulfate transport exchange via proton symport (rxn10604_c)
   H+ [extracellular] + Sulfite [extracellular] <-> H+ [cytosol] + Sulfite [cytosol]

7. Pyridoxine active transporter (COG3601_c)
   Pyridoxol [extracellular] + H2O [cytosol] + ATP [cytosol] -> ADP [cytosol] + Phosphate [cytosol] + H+ [cytosol] + Pyridoxol [cytosol]

8. Cotransport of L-methionine and H+ (rxn47471_c)
   2 L-Methionine [extracellular] + 2 H+ [extracellular] <-> 2 L-Methionine [cytosol] + 2 H+ [cytosol]

9. Biotin ABC transporter (rxn05223_c)
   BIOT [extracellular] + H2O [extracellular] + ATP [cytosol] -> ADP [cytosol] + Phosphate [cytosol] + H+ [cytosol] + BIOT [cytosol]

10. Glucose-1-phosphate transport via phosphate antiport (rxn05562_c)
   Glucose-1-phosphate [extracellular] + 2 Phosphate [extracellular] <-> 2 Phosphate [cytosol] + Glucose-1-phosphate [cytosol]

11. D-Glucose 1-phosphate transport via proton symport (rxn12582_c)
   H+ [extracellular] + Glucose-1-phosphate [extracellular] <-> H+ [cytosol] + Glucose-1-phosphate [cytosol]

12. cobalt (Co+2) transport via diffusion (extracellular to periplasm) (rxn08241_c)
   Co2+ [extracellular] <-> Co2+ [cytosol]

13. Nonpolar-Amino-Acid-Transporting Atpase (rxn05168_c), EC 3.6.3.22
   L-Valine [extracellular] + H2O [extracellular] + ATP [cytosol] -> ADP [cytosol] + Phosphate [cytosol] + H+ [cytosol] + L-Valine [cytosol]

14. Nonpolar-Amino-Acid-Transporting Atpase (rxn18585_c), EC 3.6.3.22
   H2O [extracellular] + ATP [cytosol] + L-Tryptophan [extracellular] -> L-Tryptophan [cytosol] + ADP [cytosol] + Phosphate [cytosol] + H+ [cytosol]

15. Mg2+-Importing Atpase (rxn08924_c), EC 3.6.3.2, 7.2.2.m
   Mg [extracellular] + H2O [extracellular] + ATP [cytosol] -> ADP [cytosol] + Phosphate [cytosol] + H+ [cytosol] + Mg [cytosol]

16. Thiamine Transport Via Abc System (rxn05177_c), EC 7.6.2.p
   Thiamin [extracellular] + H2O [extracellular] + ATP [cytosol] -> ADP [cytosol] + Phosphate [cytosol] + H+ [cytosol] + Thiamin [cytosol]

17. Nonpolar-Amino-Acid-Transporting Atpase (rxn05165_c), EC 3.6.3.22
   L-Proline [extracellular] + H2O [extracellular] + ATP [cytosol] -> ADP [cytosol] + Phosphate [cytosol] + H+ [cytosol] + L-Proline [cytosol]

18. Light_rxn_1 (rxn31584_c)
   2 NADPH [cytosol] + O2 [cytosol] + 14 H+ [cytosol] -> 2 H2O [extracellular] + 2 NADP [cytosol] + 12 H+ [extracellular]

19. deoxycytidine transport via diffusion (extracellular to periplasm) (rxn08317_c)
   Deoxycytidine [extracellular] <-> Deoxycytidine [cytosol]

20. Nitrite reductase (Ubiquinol-8) (rxn30504_c)
   H+ [extracellular] + Nitrite [extracellular] + 3 Ubiquinol-8 [extracellular] -> 2 H2O [cytosol] + NH3 [cytosol] + 3 Ubiquinone-8 [cytosol]

21. Nicotinamide Transport (rxn10867_c)
   Nicotinamide [extracellular] <-> Nicotinamide [cytosol]

22. ATP phosphohydrolase (polar-amino-acid-importing) (rxn18579_c), EC 3.6.3.21
   H2O [extracellular] + ATP [cytosol] + L-Tyrosine [extracellular] -> ADP [cytosol] + Phosphate [cytosol] + H+ [cytosol] + L-Tyrosine [cytosol]

23. sulfate transport via sodium symport (rxn12811_c)
   Sulfate [extracellular] + 2 Na+ [extracellular] <-> Sulfate [cytosol] + 2 Na+ [cytosol]

24. Cotransport of L-phenylalanine and H+ (rxn40745_c)
   2 L-Phenylalanine [extracellular] + 2 H+ [extracellular] <-> 2 L-Phenylalanine [cytosol] + 2 H+ [cytosol]

25. Chloride/Proton Antiport (rxn08233_c)
   2 Cl- [extracellular] + H+ [extracellular] <-> H+ [cytosol] + 2 Cl- [cytosol]

26. Trans-Rxnavi-26458.Ce.Brachyexp.Deoxyuridine_Deoxyuridine (rxn10984_c)
   Deoxyuridine [extracellular] <-> Deoxyuridine [cytosol]

27. Cotransport of L-leucine and H+ (rxn46214_c)
   2 H+ [extracellular] + 2 L-Leucine [extracellular] <-> 2 H+ [cytosol] + 2 L-Leucine [cytosol]

28. Riboflavin permease (rxn05224_c)
   Riboflavin [extracellular] <-> Riboflavin [cytosol]

29. Pantothenate transport via diffusion (extracellular to periplasm) (rxn09166_c)
   PAN [extracellular] <-> PAN [cytosol]

30. Cotransport of L-histidine and H+ (rxn44825_c)
   2 H+ [extracellular] + 2 L-Histidine [extracellular] <-> 2 H+ [cytosol] + 2 L-Histidine [cytosol]

31. Monosaccharide-Transporting Atpase (rxn05549_c), EC 3.6.3.17
   Thyminose [extracellular] + H2O [extracellular] + ATP [cytosol] -> ADP [cytosol] + Phosphate [cytosol] + H+ [cytosol] + Thyminose [cytosol]

32. Folate Transport (Plasma Membrane) (rxn29888_c)
   Folate [extracellular] <-> Folate [cytosol]

33. Abc-Type Manganese Permease Complex (rxn05149_c), EC 3.6.3.35, 3.A.1.15.-, 7.2.2.c
   Mn2+ [extracellular] + H2O [extracellular] + ATP [cytosol] <-> Mn2+ [cytosol] + ADP [cytosol] + Phosphate [cytosol] + H+ [cytosol]

34. Cotransport of L-glycine and H+ (rxn42058_c)
   2 Glycine [extracellular] + 2 H+ [extracellular] <-> 2 Glycine [cytosol] + 2 H+ [cytosol]

35. Nonpolar-Amino-Acid-Transporting Atpase (rxn05179_c), EC 3.6.3.22
   L-Isoleucine [extracellular] + H2O [extracellular] + ATP [cytosol] -> ADP [cytosol] + Phosphate [cytosol] + H+ [cytosol] + L-Isoleucine [cytosol]

36. Cotransport of L-cysteine and H+ (rxn47074_c)
   2 H+ [extracellular] + 2 L-Cysteine [extracellular] <-> 2 H+ [cytosol] + 2 L-Cysteine [cytosol]

37. D-Glucose Transport Via Pep:Pyr Pts (rxn05226_c)
   D-Glucose [extracellular] + Phosphoenolpyruvate [cytosol] -> Pyruvate [cytosol] + D-glucose-6-phosphate [cytosol]

38. Cotransport of L-alanine and H+ (rxn47859_c)
   2 L-Alanine [extracellular] + 2 H+ [extracellular] <-> 2 L-Alanine [cytosol] + 2 H+ [cytosol]

39. sodium independent glutamine/arginine exchange (rxn27379_c)
   L-Arginine [extracellular] + L-Glutamine [extracellular] <-> L-Arginine [cytosol] + L-Glutamine [cytosol]

40. aspartate-glutamate peroxisomal shuttle (rxn09865_c)
   L-Glutamate [extracellular] + L-Aspartate [extracellular] <-> L-Glutamate [cytosol] + L-Aspartate [cytosol]

41. L-asparagine transport via ABC system (periplasm) (rxn08160_c), EC 3.6.3.21
   H2O [extracellular] + ATP [cytosol] + L-Asparagine [extracellular] -> ADP [cytosol] + Phosphate [cytosol] + H+ [cytosol] + L-Asparagine [cytosol]

42. Atp Phosphohydrolase (Polar-Amino-Acid-Importing) (rxn05169_c), EC 3.6.3.21
   L-Threonine [extracellular] + H2O [extracellular] + ATP [cytosol] -> ADP [cytosol] + Phosphate [cytosol] + H+ [cytosol] + L-Threonine [cytosol]

43. Cotransport of L-serine and H+ (rxn42988_c)
   2 L-Serine [extracellular] + 2 H+ [extracellular] <-> 2 L-Serine [cytosol] + 2 H+ [cytosol]

44. L-lysine transport via diffusion (extracellular to periplasm) (rxn08856_c)
   L-Lysine [extracellular] <-> L-Lysine [cytosol]